Carbohydrate metabolism in Komagataella phaffii GS115
Subsystem of P. pastoris model iMT1026 v3 (ymorningrock/ferulic-acid-tolerance), a genome-scale metabolic model of Komagataella phaffii GS115. It holds 13 reactions and 19 genes.

1. N-glycan contribution to mannan and chitin (Nglycmann)
   (GlcNAc)2(Man)9(Asn)1 → 9 Mannan + 2 Chitin (monomer)  (Golgi Apparatus)

2. O-glycan contribution to mannan (Oglycmann)
   (Man)3 (Ser/Thr)1 → 3 Mannan  (Golgi Apparatus)

3. alpha,alpha-trehalase (vacuolar) (TREHv), EC 3.2.1.28
   H2O + Trehalose → 2 D-Glucose  (vacuole)

4. 1,6-beta-glucan synthase (16GS)
   UDP-glucose → H+ + UDP + 1,6-beta-D-Glucan  (cytosol)
   Genes: PAS_chr4_0508 or PAS_chr3_0929

5. glucan 1,4-alpha-glucosidase, vacuole (GLCGSDv)
   H2O + Glycogen → D-Glucose  (vacuole)
   Genes: PAS_chr4_0579

6. alpha,alpha-trehalase, extracellular (TREHe), EC 3.2.1.28
   H2O + Trehalose → 2 D-Glucose  (extracellular space)
   Genes: PAS_chr4_0342

7. 1,3-beta-glucan synthase (13GS), EC 2.4.1.34
   UDP-glucose → H+ + UDP + 1,3-beta-D-Glucan  (cytosol)
   Genes: PAS_chr3_0306 or (PAS_chr1-3_0225 and PAS_chr3_0602) or (PAS_chr2-1_0263 and PAS_chr3_0602) or (PAS_chr2-1_0661 and PAS_chr3_0602) or PAS_chr1-3_0226 or PAS_chr3_0184

8. glycogen synthase (UDPGlc) (GLCS2), EC 2.4.1.11
   UDP-glucose → H+ + UDP + Glycogen  (cytosol)
   Genes: PAS_chr4_0847 or PAS_chr3_0781

9. glucan 1,4-alpha-glucosidase (GLCGSD), EC 3.2.1.33
   H2O + Glycogen → D-Glucose  (cytosol)
   Genes: PAS_chr4_0579 or PAS_chr2-2_0437

10. glycogen phosphorylase (GLCP), EC 2.4.1.1
   Phosphate + Glycogen → alpha-D-Glucose 1-phosphate  (cytosol)
   Genes: PAS_chr2-1_0173

11. alpha,alpha-trehalose-phosphate synthase (UDP-forming) (TRE6PS), EC 2.4.1.15
   UDP-glucose + alpha-D-Glucose 6-phosphate → H+ + UDP + alpha,alpha'-Trehalose 6-phosphate  (cytosol)
   Genes: PAS_c131_0017 and PAS_chr1-3_0054 and PAS_chr2-1_0739

12. trehalose-phosphatase (TRE6PP), EC 3.1.3.12
   H2O + alpha,alpha'-Trehalose 6-phosphate → Phosphate + Trehalose  (cytosol)
   Genes: PAS_c131_0017 and PAS_chr1-3_0054 and PAS_chr2-1_0739

13. alpha,alpha-trehalase (TREH), EC 3.2.1.28
   H2O + Trehalose → 2 D-Glucose  (cytosol)
   Genes: PAS_chr4_0816